Cysteine and methionine metabolism in Ferrimonas balearica (strain DSM 9799 / CCM 4581 / PAT)
Subsystem of Path2Models BMID000000140271, a genome-scale metabolic model of Ferrimonas balearica (strain DSM 9799 / CCM 4581 / PAT). It holds 40 reactions and 44 genes.
The model assigns no subsystems; reactions are grouped by the KEGG pathway of their KEGG reaction, so a group may be only a fragment of its pathway. Arrows are two-way because the pipeline did not curate directions.

reaction | equation | compartment | EC | gene rule | PMID
ATP:L-aspartate 4-phosphotransferase | ATP + L-aspartate(1-) ⇌ 4-phosphonato-L-aspartic acid(2-) + ADP | intracellular | 2.7.2.4 | lysC [Fbal_0663] or thrA [Fbal_0766] or FBAL_RS04430 [Fbal_0858] or metL [Fbal_3512] or MetaCyc_GHY2_695_MONOMER or MetaCyc_GHY2_896_MONOMER | -
L-Aspartate-4-semialdehyde:NADP+ oxidoreductase (phosphorylating) | H(+) + 4-phosphonato-L-aspartic acid(2-) + NADPH ⇌ L-aspartate 4-semialdehyde + NADP(+) + phosphate | intracellular | 1.2.1.11 | asd [Fbal_0587] or FBAL_RS13440 [Fbal_2613] or MetaCyc_GHY2_2732_MONOMER | -
L-Homoserine:NAD+ oxidoreductase | H(+) + NADH(2-) + L-aspartate 4-semialdehyde ⇌ L-homoserine zwitterion + NAD(+) | intracellular | 1.1.1.3 | thrA [Fbal_0766] or metL [Fbal_3512] | -
L-homoserine:NADP+ oxidoreductase | H(+) + L-aspartate 4-semialdehyde + NADPH ⇌ L-homoserine zwitterion + NADP(+) | intracellular | 1.1.1.3 | thrA [Fbal_0766] or metL [Fbal_3512] or MetaCyc_GHY2_800_MONOMER or MetaCyc_GHY2_3650_MONOMER | -
Succinyl-CoA:L-homoserine O-succinyltransferase | CoA + O-succinyl-L-homoserinate(1-) ⇌ L-homoserine zwitterion + succinyl-CoA(5-) | intracellular | 2.3.1.46 | metA [Fbal_1013] | -
Acetyl-CoA:L-homoserine O-acetyltransferase | CoA + O-acetyl-L-homoserine zwitterion ⇌ acetyl-CoA(4-) + L-homoserine zwitterion | intracellular | 2.3.1.31 | - | -
acetyl-CoA:L-serine O-acetyltransferase | CoA + O-acetyl-L-serine zwitterion ⇌ acetyl-CoA(4-) + L-serine | intracellular | 2.3.1.30 | cysE [Fbal_1443] or FBAL_RS11520 [Fbal_2265] or MetaCyc_GHY2_1488_MONOMER | -
L-Serine hydro-lyase | 2-aminoacrylic acid + H2O ⇌ L-serine | intracellular | 4.3.1.17 | FBAL_RS12840 [Fbal_2517] or FBAL_RS17020 [Fbal_3324] | -
Methylthioadenosine methylthioribohydrolase | adenine + 5-S-methyl-5-thio-alpha-D-ribofuranose ⇌ 5'-S-methyl-5'-thioadenosine + H2O | intracellular | 3.2.2.16, 3.2.2.9 | mtnN [Fbal_0650] or MetaCyc_GHY2_682_MONOMER | -
S-adenosylmethioninamine:putrescine 3-aminopropyltransferase | H(+) + spermidine(3+) + 5'-S-methyl-5'-thioadenosine ⇌ putrescine + S-adenosylmethioninaminium | intracellular | 2.5.1.16 | speE [Fbal_0606] or MetaCyc_GHY2_637_MONOMER | -
S-adenosyl-L-methionine carboxy-lyase [(5-deoxy-5-adenosyl)(3-aminopropyl)methylsulfonium-forming] | H(+) + S-adenosyl-L-methionine ⇌ CO(2) + S-adenosylmethioninaminium | intracellular | 4.1.1.50 | FBAL_RS15405 [Fbal_3001] or MetaCyc_GHY2_3134_MONOMER | -
S-adenosylmethioninamine:spermidine 3-aminopropyltransferase | H(+) + 5'-S-methyl-5'-thioadenosine + spermine(4+) ⇌ spermidine(3+) + S-adenosylmethioninaminium | intracellular | 2.5.1.16, 2.5.1.22 | speE [Fbal_0606] | -
L-cystathionine L-homocysteine-lyase (deaminating; pyruvate-forming) | H2O + L-cystathionine dizwitterion ⇌ homocysteine zwitterion + NH4(+) + pyruvate | intracellular | 4.4.1.8 | FBAL_RS08220 [Fbal_1622] or MetaCyc_GHY2_3651_MONOMER | -
5-Methyltetrahydrofolate:L-homocysteine S-methyltransferase | L-methionine zwitterion + (6S)-5,6,7,8-tetrahydrofolate ⇌ homocysteine zwitterion + 5-methyltetrahydrofolate(2-) | intracellular | 2.1.1.13, 2.1.1.14 | metH [Fbal_3020] or MetaCyc_GHY2_3153_MONOMER | -
S-(5-deoxy-D-ribos-5-yl)-L-homocysteine homocysteine-lyase [(4S)-4,5-dihydroxypentan-2,3-dione-forming] | homocysteine zwitterion + (S)-4,5-dihydroxypentane-2,3-dione ⇌ S-(5-deoxy-D-ribos-5-yl)-L-homocysteine zwitterion | intracellular | 4.4.1.21 | luxS [Fbal_0895] or MetaCyc_GHY2_940_MONOMER | -
S-Adenosyl-L-homocysteine homocysteinylribohydrolase | adenine + S-(5-deoxy-D-ribos-5-yl)-L-homocysteine zwitterion ⇌ S-adenosyl-L-homocysteine + H2O | intracellular | 3.2.2.9 | mtnN [Fbal_0650] or MetaCyc_GHY2_682_MONOMER | -
S-Adenosyl-L-methionine:L-homocysteine S-methyltransferase | H(+) + S-adenosyl-L-homocysteine + L-methionine zwitterion ⇌ homocysteine zwitterion + S-adenosyl-L-methionine | intracellular | 2.1.1.-, 2.1.1.10 | metH [Fbal_3020] | -
ATP:L-methionine S-adenosyltransferase | H2O + ATP + L-methionine zwitterion ⇌ diphosphate(3-) + S-adenosyl-L-methionine + phosphate | intracellular | 2.5.1.6 | metK [Fbal_0605] or MetaCyc_GHY2_636_MONOMER | -
O4-succinyl-L-homoserine:hydrogen sulfide S-(3-amino-3-carboxypropyl)transferase | O-succinyl-L-homoserinate(1-) + hydrogen sulfide ⇌ homocysteine zwitterion + succinate(2-) | intracellular | 2.5.1.-, 2.5.1.48, 4.2.99.9 | metB [Fbal_3513] | -
O-acetyl-L-homoserine acetate-lyase (L-homocysteine forming) | H(+) + thioredoxin + trioxidosulfanidosulfate(1-) + O-acetyl-L-homoserine zwitterion ⇌ homocysteine zwitterion + thioredoxin disulfide + acetate + HSO(3)(-) | intracellular | 2.5.1.49 | metB [Fbal_3513] or FBAL_RS16340 [Fbal_3192] | -
O3-acetyl-L-serine:hydrogen-sulfide 2-amino-2-carboxyethyltransferase | acetate + L-cysteine zwitterion ⇌ O-acetyl-L-serine zwitterion + hydrogen sulfide | intracellular | 2.5.1.47, 2.5.1.49, 2.5.1.65, 4.2.99.8 | FBAL_RS11330 [Fbal_2228] or cysK [Fbal_2424] or MetaCyc_GHY2_2518_MONOMER | -
O3-Acetyl-L-serine acetate-lyase (adding hydrogen sulfide) | H(+) + S-sulfo-L-cysteine + acetate ⇌ trioxidosulfanidosulfate(1-) + O-acetyl-L-serine zwitterion | intracellular | 2.5.1.47, 2.5.1.48 | MetaCyc_GHY2_2518_MONOMER | -
3-Mercaptopyruvate:cyanide sulfurtransferase | pyruvate + trioxidosulfanidosulfate(1-) ⇌ 3-mercaptopyruvate + HSO(3)(-) | intracellular | 2.8.1.2 | FBAL_RS00450 [Fbal_0083] | -
L-cysteine:2-oxoglutarate aminotransferase | 2-oxoglutarate + L-cysteine zwitterion ⇌ 3-mercaptopyruvate + glutamate(1-) | intracellular | 2.6.1.1 | FBAL_RS09775 [Fbal_1917] | -
L-Cysteine:2-oxoglutarate aminotransferase | 2-oxoglutarate + L-cysteine zwitterion ⇌ 3-mercaptopyruvate + L-glutamate | intracellular | 2.6.1.1, 2.6.1.3 | FBAL_RS09775 [Fbal_1917] | -
L-cysteate:2-oxoglutarate aminotransferase | 2-oxoglutarate + L-cysteate(1-) ⇌ 3-sulfonatopyruvate(2-) + L-glutamate | intracellular | 2.6.1.1 | FBAL_RS09775 [Fbal_1917] or MetaCyc_GHY2_1983_MONOMER | -
3-sulfino-L-alanine:2-oxoglutarate aminotransferase | 2-oxoglutarate + 3-sulfino-L-alanine ⇌ 3-sulfinyl-pyruvate + L-glutamate | intracellular | 2.6.1.-, 2.6.1.1 | FBAL_RS09775 [Fbal_1917] | -
L-Cysteine hydrogen-sulfide-lyase (deaminating; pyruvate-forming) | H2O + L-cysteine zwitterion ⇌ H(+) + NH4(+) + pyruvate + hydrogen sulfide | intracellular | 4.1.99.1, 4.4.1.1, 4.4.1.8 | FBAL_RS08220 [Fbal_1622] | -
O-acetyl-L-homoserine:hydrogen sulfide S-(3-amino-3-carboxypropyl)transferase | O-acetyl-L-homoserine zwitterion + hydrogen sulfide ⇌ homocysteine zwitterion + acetate | intracellular | 2.5.1.49, 4.2.99.10, 4.2.99.8 | FBAL_RS16340 [Fbal_3192] or metB [Fbal_3513] or MetaCyc_GHY2_3325_MONOMER | -
O-Acetyl-L-homoserine succinate-lyase (adding cysteine) | H(+) + acetate + L-cystathionine dizwitterion ⇌ L-cysteine zwitterion + O-acetyl-L-homoserine zwitterion | intracellular | 2.5.1.48, 2.5.1.49, 4.2.99.9 | metB [Fbal_3513] | -
O-Succinyl-L-homoserine succinate-lyase (adding cysteine) | H(+) + succinate(2-) + L-cystathionine dizwitterion ⇌ L-cysteine zwitterion + O-succinyl-L-homoserinate(1-) | intracellular | 2.5.1.48, 4.2.99.9 | metB [Fbal_3513] or MetaCyc_GHY2_3651_MONOMER | -
O-Succinyl-L-homoserine succinate-lyase (deaminating; 2-oxobutanoate-forming) | H(+) + H2O + O-succinyl-L-homoserinate(1-) ⇌ 2 H(+) + NH4(+) + 2-oxobutanoate + succinate(2-) | intracellular | 2.5.1.48, 4.2.99.9 | metB [Fbal_3513] or MetaCyc_GHY2_3651_MONOMER | -
L-methionine methanethiol-lyase (deaminating;2-oxobutanoate-forming) | H2O + L-methionine zwitterion ⇌ NH4(+) + 2-oxobutanoate + methanethiol | intracellular | 4.4.1.11 | FBAL_RS13265 [Fbal_2581] or MetaCyc_GHY2_2697_MONOMER | -
L-Cystine L-Cysteine-lyase (deaminating) | H2O + L-cystine zwitterion ⇌ NH4(+) + pyruvate + 3-disulfanyl-L-alanine zwitterion | intracellular | 4.4.1.1, 4.4.1.8 | FBAL_RS08220 [Fbal_1622] | -
Trimethylaminoacetate:L-homosysteine S-methyltransferase | homocysteine zwitterion + betaine ⇌ N,N-dimethylglycine zwitterion + L-methionine zwitterion | intracellular | 2.1.1.5 | metH [Fbal_3020] | -
5-Methyltetrahydropteroyltri-L-glutamate:L-homocysteine S-methyltransferase | homocysteine zwitterion + 5-methyltetrahydropteroyltri-L-glutamate(4-) ⇌ tetrahydropteroyltri-L-glutamate(4-) + L-methionine zwitterion | intracellular | 2.1.1.14 | metH [Fbal_3020] | -
2-hydroxy-5-(methylthio)-3-oxopent-1-enyl phosphate phosphohydrolase | H2O + 5-(methylsulfanyl)-2,3-dioxopentyl phosphate(2-) ⇌ H(+) + 1,2-dihydroxy-3-keto-5-methylthiopentene + phosphate | intracellular | 3.1.3.77, 3.1.3.87 | mtnC [Fbal_3776] or MetaCyc_GHY2_3917_MONOMER | -
1,2-dihydroxy-5-(methylthio)pent-1-en-3-one:oxygen oxidoreductase (formate-forming) | H(+) + 4-methylthio-2-oxobutanoate + formate ⇌ dioxygen + 1,2-dihydroxy-3-keto-5-methylthiopentene | intracellular | 1.13.11.54 | - | -
5-Methylthio-5-deoxy-D-ribose-1-phosphate ketol-isomerase | S-methyl-5-thio-alpha-D-ribose 1-phosphate(2-) ⇌ S-methyl-5-thio-D-ribulose 1-phosphate(2-) | intracellular | 5.3.1.23 | - | -
S-methyl-5-thio-D-ribulose-1-phosphate hydro-lyase | H2O + 5-(methylsulfanyl)-2,3-dioxopentyl phosphate(2-) ⇌ S-methyl-5-thio-D-ribulose 1-phosphate(2-) | intracellular | 4.2.1.109 | MetaCyc_GHY2_3917_MONOMER | -

Genes: lysC, thrA, FBAL_RS04430, metL, MetaCyc_GHY2_695_MONOMER, MetaCyc_GHY2_896_MONOMER, asd, FBAL_RS13440, MetaCyc_GHY2_2732_MONOMER, MetaCyc_GHY2_800_MONOMER, MetaCyc_GHY2_3650_MONOMER, mtnN, MetaCyc_GHY2_682_MONOMER, speE, MetaCyc_GHY2_637_MONOMER, FBAL_RS15405, MetaCyc_GHY2_3134_MONOMER, metH, MetaCyc_GHY2_3153_MONOMER, FBAL_RS08220, MetaCyc_GHY2_3651_MONOMER, metK, MetaCyc_GHY2_636_MONOMER, luxS, MetaCyc_GHY2_940_MONOMER, metB, FBAL_RS13265, MetaCyc_GHY2_2697_MONOMER, mtnC, MetaCyc_GHY2_3917_MONOMER, FBAL_RS11330, cysK, MetaCyc_GHY2_2518_MONOMER, cysE, FBAL_RS11520, MetaCyc_GHY2_1488_MONOMER, FBAL_RS12840, FBAL_RS17020, FBAL_RS09775, MetaCyc_GHY2_1983_MONOMER, FBAL_RS00450, metA, FBAL_RS16340, MetaCyc_GHY2_3325_MONOMER